Biosynthesis of secondary metabolites - Salicibibacter cibarius (part 1 of 2)
KEGG pathway scia01110
Organism: Salicibibacter cibarius (Prokaryotes > Bacteria > Bacilli > Salicibibacter)
Genes are placed on KEGG's reference pathway by orthology. The organism may not use every step.
Class: Pathway map

Valine/isoleucine biosynthesis, pyruvate => valine / 2-oxobutanoate => isoleucine (module M00019, complete in this genome)
(1) Pyruvate <=> (S)-2-Acetolactate. (S)-2-Acetolactate + CO2 <=> 2 Pyruvate (R00226, EC 2.2.1.6). Catalysed by acetolactate synthase I/II/III large subunit: HUG15_01705, HUG15_09280, HUG15_11530, HUG15_13845, ilvB (HUG15_17225), HUG15_19210; acetolactate synthase I/III small subunit: ilvN (HUG15_17220).
(2) (S)-2-Acetolactate <=> 3-Hydroxy-3-methyl-2-oxobutanoic acid (R05071, EC 1.1.1.86). Catalysed by ketol-acid reductoisomerase: ilvC (HUG15_17215).
(3) 3-Hydroxy-3-methyl-2-oxobutanoic acid <=> (R)-2,3-Dihydroxy-3-methylbutanoate. (R)-2,3-Dihydroxy-3-methylbutanoate + NADP+ <=> 3-Hydroxy-3-methyl-2-oxobutanoic acid + NADPH + H+ (R04440, EC 1.1.1.86). Catalysed by ketol-acid reductoisomerase: ilvC.
  Alternative to steps 2-3: (S)-2-Acetolactate => (R)-2,3-Dihydroxy-3-methylbutanoate. (R)-2,3-Dihydroxy-3-methylbutanoate + NADP+ <=> (S)-2-Acetolactate + NADPH + H+ (R04439, EC 1.1.1.86). Catalysed by ketol-acid reductoisomerase: ilvC.
(4) (R)-2,3-Dihydroxy-3-methylbutanoate <=> 3-Methyl-2-oxobutanoic acid. (R)-2,3-Dihydroxy-3-methylbutanoate <=> 3-Methyl-2-oxobutanoic acid + H2O (R04441, EC 4.2.1.9). Catalysed by dihydroxy-acid dehydratase: ilvD (HUG15_07700).
(5) 3-Methyl-2-oxobutanoic acid <=> L-Valine. L-Valine + 2-Oxoglutarate <=> 3-Methyl-2-oxobutanoic acid + L-Glutamate (R01214, EC 2.6.1.42). Catalysed by branched-chain amino acid aminotransferase: ilvE (HUG15_17230), HUG15_20150.
(6) New starting compound: 2-Oxobutanoate <=> (S)-2-Aceto-2-hydroxybutanoate. Pyruvate + 2-Oxobutanoate <=> (S)-2-Aceto-2-hydroxybutanoate + CO2 (R08648, EC 2.2.1.6). Catalysed by acetolactate synthase I/II/III large subunit: HUG15_01705, HUG15_09280, HUG15_11530, HUG15_13845, ilvB, HUG15_19210; acetolactate synthase I/III small subunit: ilvN.
(7) (S)-2-Aceto-2-hydroxybutanoate <=> (R)-3-Hydroxy-3-methyl-2-oxopentanoate (R05069, EC 1.1.1.86). Catalysed by ketol-acid reductoisomerase: ilvC.
(8) (R)-3-Hydroxy-3-methyl-2-oxopentanoate <=> (R)-2,3-Dihydroxy-3-methylpentanoate. (R)-2,3-Dihydroxy-3-methylpentanoate + NADP+ <=> (R)-3-Hydroxy-3-methyl-2-oxopentanoate + NADPH + H+ (R05068, EC 1.1.1.86). Catalysed by ketol-acid reductoisomerase: ilvC.
(9) (R)-2,3-Dihydroxy-3-methylpentanoate <=> (S)-3-Methyl-2-oxopentanoic acid. (R)-2,3-Dihydroxy-3-methylpentanoate <=> (S)-3-Methyl-2-oxopentanoic acid + H2O (R05070, EC 4.2.1.9). Catalysed by dihydroxy-acid dehydratase: ilvD.
(10) (S)-3-Methyl-2-oxopentanoic acid <=> L-Isoleucine. L-Isoleucine + 2-Oxoglutarate <=> (S)-3-Methyl-2-oxopentanoic acid + L-Glutamate (R02199, EC 2.6.1.42). Catalysed by branched-chain amino acid aminotransferase: ilvE, HUG15_20150.

Histidine biosynthesis, PRPP => histidine (module M00026, complete in this genome)
(1) 5-Phospho-alpha-D-ribose 1-diphosphate <=> 1-(5-Phospho-D-ribosyl)-ATP. 1-(5-Phospho-D-ribosyl)-ATP + Diphosphate <=> ATP + 5-Phospho-alpha-D-ribose 1-diphosphate (R01071, EC 2.4.2.17). Catalysed by ATP phosphoribosyltransferase: HUG15_21365; ATP phosphoribosyltransferase regulatory subunit: HUG15_21370.
(2) 1-(5-Phospho-D-ribosyl)-ATP <=> Phosphoribosyl-AMP. 1-(5-Phospho-D-ribosyl)-ATP + H2O <=> Phosphoribosyl-AMP + Diphosphate (R04035, EC 3.6.1.31). Catalysed by phosphoribosyl-AMP cyclohydrolase / phosphoribosyl-ATP pyrophosphohydrolase: HUG15_21335.
(3) Phosphoribosyl-AMP <=> 5-(5-Phospho-D-ribosylaminoformimino)-1-(5-phosphoribosyl)-imidazole-4-carboxamide. Phosphoribosyl-AMP + H2O <=> 5-(5-Phospho-D-ribosylaminoformimino)-1-(5-phosphoribosyl)-imidazole-4-carboxamide (R04037, EC 3.5.4.19). Catalysed by phosphoribosyl-AMP cyclohydrolase / phosphoribosyl-ATP pyrophosphohydrolase: HUG15_21335.
(4) 5-(5-Phospho-D-ribosylaminoformimino)-1-(5-phosphoribosyl)-imidazole-4-carboxamide <=> N-(5'-Phospho-D-1'-ribulosylformimino)-5-amino-1-(5''-phospho-D-ribosyl)-4-imidazolecarboxamide (R04640, EC 5.3.1.16). Catalysed by phosphoribosylformimino-5-aminoimidazole carboxamide ribotide isomerase: hisA (HUG15_21345).
(5) N-(5'-Phospho-D-1'-ribulosylformimino)-5-amino-1-(5''-phospho-D-ribosyl)-4-imidazolecarboxamide <=> D-erythro-1-(Imidazol-4-yl)glycerol 3-phosphate. N-(5'-Phospho-D-1'-ribulosylformimino)-5-amino-1-(5''-phospho-D-ribosyl)-4-imidazolecarboxamide + L-Glutamine <=> D-erythro-1-(Imidazol-4-yl)glycerol 3-phosphate + 1-(5'-Phosphoribosyl)-5-amino-4-imidazolecarboxamide + L-Glutamate (R04558, EC 4.3.2.10). Catalysed by imidazole glycerol-phosphate synthase subunit HisF: hisF (HUG15_21340); imidazole glycerol-phosphate synthase subunit HisH: hisH (HUG15_21350).
(6) D-erythro-1-(Imidazol-4-yl)glycerol 3-phosphate <=> 3-(Imidazol-4-yl)-2-oxopropyl phosphate. D-erythro-1-(Imidazol-4-yl)glycerol 3-phosphate <=> 3-(Imidazol-4-yl)-2-oxopropyl phosphate + H2O (R03457, EC 4.2.1.19). Catalysed by imidazoleglycerol-phosphate dehydratase: hisB (HUG15_21355).
(7) 3-(Imidazol-4-yl)-2-oxopropyl phosphate <=> L-Histidinol phosphate. L-Histidinol phosphate + 2-Oxoglutarate <=> 3-(Imidazol-4-yl)-2-oxopropyl phosphate + L-Glutamate (R03243, EC 2.6.1.9). Catalysed by histidinol-phosphate aminotransferase: HUG15_10965.
(8) L-Histidinol phosphate <=> L-Histidinol. L-Histidinol phosphate + H2O <=> L-Histidinol + Orthophosphate (R03013, EC 3.1.3.15). Catalysed by histidinol-phosphatase (PHP family): hisJ (HUG15_18245).
(9) L-Histidinol <=> L-Histidinal. L-Histidinol + NAD+ <=> L-Histidinal + NADH + H+ (R03012, EC 1.1.1.23). Catalysed by histidinol dehydrogenase: hisD (HUG15_21360).
(10) L-Histidinal <=> L-Histidine. L-Histidinal + H2O + NAD+ <=> L-Histidine + NADH + H+ (R01163, EC 1.1.1.23). Catalysed by histidinol dehydrogenase: hisD.

Lysine biosynthesis, DAP aminotransferase pathway, aspartate => lysine (module M00527, complete in this genome)
(1) L-Aspartate <=> 4-Phospho-L-aspartate. ATP + L-Aspartate <=> ADP + 4-Phospho-L-aspartate (R00480, EC 2.7.2.4). Catalysed by aspartate kinase: dapG (HUG15_12710), HUG15_15070.
(2) 4-Phospho-L-aspartate <=> L-Aspartate 4-semialdehyde. L-Aspartate 4-semialdehyde + Orthophosphate + NADP+ <=> 4-Phospho-L-aspartate + NADPH + H+ (R02291, EC 1.2.1.11). Catalysed by aspartate-semialdehyde dehydrogenase: HUG15_12715.
(3) L-Aspartate 4-semialdehyde <=> (2S,4S)-4-Hydroxy-2,3,4,5-tetrahydrodipicolinate. L-Aspartate 4-semialdehyde + Pyruvate <=> (2S,4S)-4-Hydroxy-2,3,4,5-tetrahydrodipicolinate + H2O (R10147, EC 4.3.3.7). Catalysed by 4-hydroxy-tetrahydrodipicolinate synthase: dapA (HUG15_11270), dapA (HUG15_20525), HUG15_20795.
(4) (2S,4S)-4-Hydroxy-2,3,4,5-tetrahydrodipicolinate <=> 2,3,4,5-Tetrahydrodipicolinate. 2,3,4,5-Tetrahydrodipicolinate + NAD+ + H2O <=> (2S,4S)-4-Hydroxy-2,3,4,5-tetrahydrodipicolinate + NADH + H+ (R04198, EC 1.17.1.8). Catalysed by 4-hydroxy-tetrahydrodipicolinate reductase: HUG15_11030. Alternatively: 2,3,4,5-Tetrahydrodipicolinate + NADP+ + H2O <=> (2S,4S)-4-Hydroxy-2,3,4,5-tetrahydrodipicolinate + NADPH + H+ (R04199, EC 1.17.1.8). Catalysed by 4-hydroxy-tetrahydrodipicolinate reductase: HUG15_11030.
(5) 2,3,4,5-Tetrahydrodipicolinate <=> LL-2,6-Diaminoheptanedioate. LL-2,6-Diaminoheptanedioate + 2-Oxoglutarate <=> 2,3,4,5-Tetrahydrodipicolinate + L-Glutamate + H2O (R07613, EC 2.6.1.83). Catalysed by LL-diaminopimelate aminotransferase: HUG15_09275, HUG15_20625.
(6) LL-2,6-Diaminoheptanedioate <=> meso-2,6-Diaminoheptanedioate (R02735, EC 5.1.1.7). Catalysed by diaminopimelate epimerase: HUG15_19235.
(7) meso-2,6-Diaminoheptanedioate <=> L-Lysine. meso-2,6-Diaminoheptanedioate <=> L-Lysine + CO2 (R00451, EC 4.1.1.20). Catalysed by diaminopimelate decarboxylase: lysA (HUG15_10605).

Siroheme biosynthesis, glutamyl-tRNA => siroheme (module M00846, complete in this genome)
(1) L-Glutamyl-tRNA(Glu) <=> (S)-4-Amino-5-oxopentanoate. L-Glutamyl-tRNA(Glu) + NADPH + H+ <=> (S)-4-Amino-5-oxopentanoate + tRNA(Glu) + NADP+ (R04109, EC 1.2.1.70). Catalysed by glutamyl-tRNA reductase: HUG15_17140.
(2) (S)-4-Amino-5-oxopentanoate <=> 5-Aminolevulinate. 5-Aminolevulinate <=> (S)-4-Amino-5-oxopentanoate (R02272, EC 5.4.3.8). Catalysed by glutamate-1-semialdehyde 2,1-aminomutase: HUG15_08290, HUG15_16470, hemL (HUG15_17115).
(3) 5-Aminolevulinate <=> Porphobilinogen. 2 5-Aminolevulinate <=> Porphobilinogen + 2 H2O (R00036, EC 4.2.1.24). Catalysed by porphobilinogen synthase: hemB (HUG15_17120).
(4) Porphobilinogen <=> Hydroxymethylbilane. 4 Porphobilinogen + H2O <=> Hydroxymethylbilane + 4 Ammonia (R00084, EC 2.5.1.61). Catalysed by hydroxymethylbilane synthase: hemC (HUG15_17130).
(5) Hydroxymethylbilane <=> Uroporphyrinogen III. Hydroxymethylbilane <=> Uroporphyrinogen III + H2O (R03165, EC 4.2.1.75). Catalysed by uroporphyrinogen-III synthase: HUG15_03525, HUG15_17125; uroporphyrinogen III methyltransferase / synthase: cobA (HUG15_15610).
(6) Uroporphyrinogen III <=> Precorrin 2. 2 S-Adenosyl-L-methionine + Uroporphyrinogen III <=> 2 S-Adenosyl-L-homocysteine + Precorrin 2 (R03194, EC 2.1.1.107). Catalysed by uroporphyrinogen III methyltransferase / synthase: cobA.
(7) Precorrin 2 <=> Sirohydrochlorin. Precorrin 2 + NAD+ <=> Sirohydrochlorin + NADH + H+ (R03947, EC 1.3.1.76). Catalysed by precorrin-2 dehydrogenase: HUG15_03535.
(8) Sirohydrochlorin <=> Siroheme. Siroheme + 2 H+ <=> Fe2+ + Sirohydrochlorin (R02864, EC 4.99.1.4). Catalysed by sirohydrochlorin ferrochelatase: HUG15_03530.

Shikimate pathway, phosphoenolpyruvate + erythrose-4P => chorismate (module M00022, complete in this genome)
(1) Phosphoenolpyruvate + D-Erythrose 4-phosphate <=> 2-Dehydro-3-deoxy-D-arabino-heptonate 7-phosphate. Phosphoenolpyruvate + D-Erythrose 4-phosphate + H2O <=> 2-Dehydro-3-deoxy-D-arabino-heptonate 7-phosphate + Orthophosphate (R01826, EC 2.5.1.54). Catalysed by 3-deoxy-7-phosphoheptulonate synthase / chorismate mutase: HUG15_18395.
(2) 2-Dehydro-3-deoxy-D-arabino-heptonate 7-phosphate <=> 3-Dehydroquinate. 2-Dehydro-3-deoxy-D-arabino-heptonate 7-phosphate <=> 3-Dehydroquinate + Orthophosphate (R03083, EC 4.2.3.4). Catalysed by 3-dehydroquinate synthase: HUG15_10925.
(3) 3-Dehydroquinate <=> 3-Dehydroshikimate. 3-Dehydroquinate <=> 3-Dehydroshikimate + H2O (R03084, EC 4.2.1.10). Catalysed by 3-dehydroquinate dehydratase I: aroD (HUG15_22290).
(4) 3-Dehydroshikimate <=> Shikimate. Shikimate + NADP+ <=> 3-Dehydroshikimate + NADPH + H+ (R02413, EC 1.1.1.25). Catalysed by shikimate dehydrogenase: aroE (HUG15_09600).
(5) Shikimate <=> Shikimate 3-phosphate. ATP + Shikimate <=> ADP + Shikimate 3-phosphate (R02412, EC 2.7.1.71). Catalysed by shikimate kinase: HUG15_22295.
(6) Shikimate 3-phosphate <=> 5-O-(1-Carboxyvinyl)-3-phosphoshikimate. Phosphoenolpyruvate + Shikimate 3-phosphate <=> Orthophosphate + 5-O-(1-Carboxyvinyl)-3-phosphoshikimate (R03460, EC 2.5.1.19). Catalysed by 3-phosphoshikimate 1-carboxyvinyltransferase: aroA (HUG15_10975).
(7) 5-O-(1-Carboxyvinyl)-3-phosphoshikimate <=> Chorismate. 5-O-(1-Carboxyvinyl)-3-phosphoshikimate <=> Chorismate + Orthophosphate (R01714, EC 4.2.3.5). Catalysed by chorismate synthase: aroC (HUG15_10920).

Glyoxylate cycle (module M00012, complete in this genome)
(1) Acetyl-CoA + Oxaloacetate <=> Citrate. Citrate + CoA <=> Acetyl-CoA + H2O + Oxaloacetate (R00351, EC 2.3.3.1, 2.3.3.5). Catalysed by citrate synthase: mmgD (HUG15_07710), citZ (HUG15_18040).
(2) Citrate <=> cis-Aconitate. Citrate <=> cis-Aconitate + H2O (R01325, EC 4.2.1.3). Catalysed by aconitate hydratase: HUG15_02895, acnA (HUG15_12095).
(3) cis-Aconitate <=> Isocitrate. Isocitrate <=> cis-Aconitate + H2O (R01900, EC 4.2.1.3). Catalysed by aconitate hydratase: HUG15_02895, acnA.
(4) Isocitrate <=> Glyoxylate. Isocitrate <=> Succinate + Glyoxylate (R00479, EC 4.1.3.1). Catalysed by isocitrate/methylisocitrate lyase: aceA (HUG15_17435).
(5) Acetyl-CoA + Glyoxylate <=> (S)-Malate. (S)-Malate + CoA <=> Acetyl-CoA + H2O + Glyoxylate (R00472, EC 2.3.3.9). Catalysed by malate synthase: HUG15_17420.
(6) (S)-Malate <=> Oxaloacetate. (S)-Malate + NAD+ <=> Oxaloacetate + NADH + H+ (R00342, EC 1.1.1.37). Catalysed by malate dehydrogenase: mdh (HUG15_18030).

Threonine biosynthesis, aspartate => homoserine => threonine (module M00018, complete in this genome)
(1) L-Aspartate <=> 4-Phospho-L-aspartate. Reaction R00480 (dapG, HUG15_15070), as in step 1 of module M00527.
(2) 4-Phospho-L-aspartate <=> L-Aspartate 4-semialdehyde. Reaction R02291 (HUG15_12715), as in step 2 of module M00527.
(3) L-Aspartate 4-semialdehyde <=> L-Homoserine. L-Homoserine + NAD+ <=> L-Aspartate 4-semialdehyde + NADH + H+ (R01773, EC 1.1.1.3). Catalysed by homoserine dehydrogenase: HUG15_11250, HUG15_19275. Alternatively: L-Homoserine + NADP+ <=> L-Aspartate 4-semialdehyde + NADPH + H+ (R01775, EC 1.1.1.3). Catalysed by homoserine dehydrogenase: HUG15_11250, HUG15_19275.
(4) L-Homoserine <=> O-Phospho-L-homoserine. ATP + L-Homoserine <=> ADP + O-Phospho-L-homoserine (R01771, EC 2.7.1.39). Catalysed by homoserine kinase: HUG15_19265.
(5) O-Phospho-L-homoserine <=> L-Threonine. O-Phospho-L-homoserine + H2O <=> L-Threonine + Orthophosphate (R01466, EC 4.2.3.1). Catalysed by threonine synthase: thrC (HUG15_14500), HUG15_19270.

Pantothenate biosynthesis, valine/L-aspartate => pantothenate (module M00119, complete in this genome)
(1) L-Valine <=> 3-Methyl-2-oxobutanoic acid. Reaction R01214 (ilvE, HUG15_20150), as in step 5 of module M00019.
(2) 3-Methyl-2-oxobutanoic acid <=> 2-Dehydropantoate. 5,10-Methylenetetrahydrofolate + 3-Methyl-2-oxobutanoic acid + H2O <=> Tetrahydrofolate + 2-Dehydropantoate (R01226, EC 2.1.2.11). Catalysed by 3-methyl-2-oxobutanoate hydroxymethyltransferase: panB (HUG15_18265).
(3) 2-Dehydropantoate <=> (R)-Pantoate. (R)-Pantoate + NADP+ <=> 2-Dehydropantoate + NADPH + H+ (R02472, EC 1.1.1.169). Catalysed by 2-dehydropantoate 2-reductase: HUG15_01755, HUG15_11895.
(4) New starting compound: L-Aspartate <=> beta-Alanine. L-Aspartate <=> beta-Alanine + CO2 (R00489, EC 4.1.1.11). Catalysed by aspartate 1-decarboxylase: panD (HUG15_18270).
(5) (R)-Pantoate + beta-Alanine <=> Pantothenate. ATP + (R)-Pantoate + beta-Alanine <=> AMP + Diphosphate + Pantothenate (R02473, EC 6.3.2.1). Catalysed by pantoate--beta-alanine ligase: HUG15_11055.

Leucine biosynthesis, 2-oxoisovalerate => 2-oxoisocaproate (module M00432, complete in this genome)
(1) 3-Methyl-2-oxobutanoic acid + Acetyl-CoA <=> alpha-Isopropylmalate. alpha-Isopropylmalate + CoA <=> Acetyl-CoA + 3-Methyl-2-oxobutanoic acid + H2O (R01213, EC 2.3.3.13). Catalysed by 2-isopropylmalate synthase: HUG15_11740, HUG15_17210.
(2) alpha-Isopropylmalate <=> (2R,3S)-3-Isopropylmalate. alpha-Isopropylmalate <=> 2-Isopropylmaleate + H2O (R03968, EC 4.2.1.33). Catalysed by 3-isopropylmalate/(R)-2-methylmalate dehydratase large subunit: leuC (HUG15_17200), HUG15_21030; 3-isopropylmalate/(R)-2-methylmalate dehydratase small subunit: leuD (HUG15_17195), HUG15_21035. Then: (2R,3S)-3-Isopropylmalate <=> 2-Isopropylmaleate + H2O (R04001, EC 4.2.1.33). Catalysed by 3-isopropylmalate/(R)-2-methylmalate dehydratase large subunit: leuC, HUG15_21030; 3-isopropylmalate/(R)-2-methylmalate dehydratase small subunit: leuD, HUG15_21035.
(3) (2R,3S)-3-Isopropylmalate => 4-Methyl-2-oxopentanoate. (2R,3S)-3-Isopropylmalate + NAD+ <=> (2S)-2-Isopropyl-3-oxosuccinate + NADH + H+ (R04426, EC 1.1.1.85). Catalysed by 3-isopropylmalate dehydrogenase: leuB (HUG15_17205). Then: 4-Methyl-2-oxopentanoate + CO2 <=> (2S)-2-Isopropyl-3-oxosuccinate (R01652). Non-enzymatic.

Cysteine biosynthesis, serine => cysteine (module M00021, complete in this genome)
(1) L-Serine <=> O-Acetyl-L-serine. L-Serine + Acetyl-CoA <=> O-Acetyl-L-serine + CoA (R00586, EC 2.3.1.30). Catalysed by serine O-acetyltransferase: cysE (HUG15_00970).
(2) O-Acetyl-L-serine + Hydrogen sulfide <=> L-Cysteine. O-Acetyl-L-serine + Hydrogen sulfide <=> L-Cysteine + Acetate (R00897, EC 2.5.1.47). Catalysed by cysteine synthase: cysK (HUG15_00810), cysK (HUG15_18485).

Riboflavin biosynthesis, plants and bacteria, GTP => riboflavin/FMN/FAD (module M00125, partly present)
(1) GTP <=> 2,5-Diamino-6-(5-phospho-D-ribosylamino)pyrimidin-4(3H)-one. GTP + 4 H2O <=> Formate + 2,5-Diamino-6-(5-phospho-D-ribosylamino)pyrimidin-4(3H)-one + 2 Orthophosphate (R00425, EC 3.5.4.25). Catalysed by 3,4-dihydroxy 2-butanone 4-phosphate synthase / GTP cyclohydrolase II: HUG15_21635.
(2) 2,5-Diamino-6-(5-phospho-D-ribosylamino)pyrimidin-4(3H)-one <=> 5-Amino-6-(5'-phosphoribosylamino)uracil. 2,5-Diamino-6-(5-phospho-D-ribosylamino)pyrimidin-4(3H)-one + H2O <=> 5-Amino-6-(5'-phosphoribosylamino)uracil + Ammonia (R03459, EC 3.5.4.26). Catalysed by diaminohydroxyphosphoribosylaminopyrimidine deaminase / 5-amino-6-(5-phosphoribosylamino)uracil reductase: ribD (HUG15_21645).
(3) 5-Amino-6-(5'-phosphoribosylamino)uracil <=> 5-Amino-6-(5'-phospho-D-ribitylamino)uracil. 5-Amino-6-(5'-phospho-D-ribitylamino)uracil + NADP+ <=> 5-Amino-6-(5'-phosphoribosylamino)uracil + NADPH + H+ (R03458, EC 1.1.1.193). Catalysed by diaminohydroxyphosphoribosylaminopyrimidine deaminase / 5-amino-6-(5-phosphoribosylamino)uracil reductase: ribD.
(4) 5-Amino-6-(5'-phospho-D-ribitylamino)uracil <=> 5-Amino-6-(1-D-ribitylamino)uracil. Reaction R07280. No gene is listed for this step.
(5) New starting compound: D-Ribulose 5-phosphate <=> L-3,4-Dihydroxybutan-2-one 4-phosphate. D-Ribulose 5-phosphate <=> L-3,4-Dihydroxybutan-2-one 4-phosphate + Formate (R07281, EC 4.1.99.12). Catalysed by 3,4-dihydroxy 2-butanone 4-phosphate synthase / GTP cyclohydrolase II: HUG15_21635.
(6) 5-Amino-6-(1-D-ribitylamino)uracil + L-3,4-Dihydroxybutan-2-one 4-phosphate <=> 6,7-Dimethyl-8-(D-ribityl)lumazine. 5-Amino-6-(1-D-ribitylamino)uracil + L-3,4-Dihydroxybutan-2-one 4-phosphate <=> 6,7-Dimethyl-8-(D-ribityl)lumazine + 2 H2O + Orthophosphate (R04457, EC 2.5.1.78). Catalysed by 6,7-dimethyl-8-ribityllumazine synthase: HUG15_21630.
(7) 6,7-Dimethyl-8-(D-ribityl)lumazine <=> Riboflavin. 2 6,7-Dimethyl-8-(D-ribityl)lumazine <=> Riboflavin + 5-Amino-6-(1-D-ribitylamino)uracil (R00066, EC 2.5.1.9). Catalysed by riboflavin synthase: HUG15_21640.
(8) Riboflavin <=> FMN. ATP + Riboflavin <=> ADP + FMN (R00549, EC 2.7.1.26). Catalysed by riboflavin kinase / FMN adenylyltransferase: ribF (HUG15_12755).
(9) FMN <=> FAD. ATP + FMN <=> Diphosphate + FAD (R00161, EC 2.7.7.2). Catalysed by riboflavin kinase / FMN adenylyltransferase: ribF.

Heme biosynthesis, plants and bacteria, glutamate => heme (module M00121, partly present)
(1) L-Glutamate <=> L-Glutamyl-tRNA(Glu). Reaction R05578. No gene is listed for this step.
(2) L-Glutamyl-tRNA(Glu) <=> (S)-4-Amino-5-oxopentanoate. Reaction R04109 (HUG15_17140), as in step 1 of module M00846.
(3) (S)-4-Amino-5-oxopentanoate <=> 5-Aminolevulinate. Reaction R02272 (HUG15_08290, HUG15_16470, hemL), as in step 2 of module M00846.
(4) 5-Aminolevulinate <=> Porphobilinogen. Reaction R00036 (hemB), as in step 3 of module M00846.
(5) Porphobilinogen <=> Hydroxymethylbilane. Reaction R00084 (hemC), as in step 4 of module M00846.
(6) Hydroxymethylbilane <=> Uroporphyrinogen III. Reaction R03165 (HUG15_03525, HUG15_17125, cobA), as in step 5 of module M00846.
(7) Uroporphyrinogen III <=> Coproporphyrinogen III. Uroporphyrinogen III <=> Coproporphyrinogen III + 4 CO2 (R03197, EC 4.1.1.37). Catalysed by uroporphyrinogen decarboxylase: hemE (HUG15_08725).
(8) Coproporphyrinogen III <=> Protoporphyrinogen IX. Reaction R03220 or R06895. No gene is listed for this step.
(9) Protoporphyrinogen IX <=> Protoporphyrin. Protoporphyrinogen IX + 3 Oxygen <=> Protoporphyrin + 3 Hydrogen peroxide (R03222, EC 1.3.3.4). Catalysed by protoporphyrinogen/coproporphyrinogen III oxidase: hemG (HUG15_08735).
(10) Protoporphyrin <=> Heme. Protoporphyrin + Fe2+ <=> Heme + 2 H+ (R00310, EC 4.98.1.1). Catalysed by protoporphyrin/coproporphyrin ferrochelatase: hemH (HUG15_08730).

C5 isoprenoid biosynthesis, non-mevalonate pathway (module M00096, partly present)
(1) D-Glyceraldehyde 3-phosphate + Pyruvate <=> 1-Deoxy-D-xylulose 5-phosphate. Pyruvate + D-Glyceraldehyde 3-phosphate <=> 1-Deoxy-D-xylulose 5-phosphate + CO2 (R05636, EC 2.2.1.7). Catalysed by 1-deoxy-D-xylulose-5-phosphate synthase: HUG15_10390.
(2) 1-Deoxy-D-xylulose 5-phosphate <=> 2-C-Methyl-D-erythritol 4-phosphate. 2-C-Methyl-D-erythritol 4-phosphate + NADP+ <=> 1-Deoxy-D-xylulose 5-phosphate + NADPH + H+ (R05688, EC 1.1.1.267). Catalysed by 1-deoxy-D-xylulose-5-phosphate reductoisomerase: HUG15_12815.
(3) 2-C-Methyl-D-erythritol 4-phosphate <=> 4-(Cytidine 5'-diphospho)-2-C-methyl-D-erythritol. 2-C-Methyl-D-erythritol 4-phosphate + CTP <=> 4-(Cytidine 5'-diphospho)-2-C-methyl-D-erythritol + Diphosphate (R05633, EC 2.7.7.60). Catalysed by 2-C-methyl-D-erythritol 4-phosphate cytidylyltransferase: ispD (HUG15_00955).
(4) 4-(Cytidine 5'-diphospho)-2-C-methyl-D-erythritol <=> 2-Phospho-4-(cytidine 5'-diphospho)-2-C-methyl-D-erythritol. 4-(Cytidine 5'-diphospho)-2-C-methyl-D-erythritol + ATP <=> 2-Phospho-4-(cytidine 5'-diphospho)-2-C-methyl-D-erythritol + ADP (R05634, EC 2.7.1.148). Catalysed by 4-diphosphocytidyl-2-C-methyl-D-erythritol kinase: HUG15_00605.
(5) 2-Phospho-4-(cytidine 5'-diphospho)-2-C-methyl-D-erythritol <=> 2-C-Methyl-D-erythritol 2,4-cyclodiphosphate. 2-Phospho-4-(cytidine 5'-diphospho)-2-C-methyl-D-erythritol <=> 2-C-Methyl-D-erythritol 2,4-cyclodiphosphate + CMP (R05637, EC 4.6.1.12). Catalysed by 2-C-methyl-D-erythritol 2,4-cyclodiphosphate synthase: HUG15_00960.
(6) 2-C-Methyl-D-erythritol 2,4-cyclodiphosphate <=> 1-Hydroxy-2-methyl-2-butenyl 4-diphosphate. 2-C-Methyl-D-erythritol 2,4-cyclodiphosphate + 2 Reduced ferredoxin <=> 1-Hydroxy-2-methyl-2-butenyl 4-diphosphate + H2O + 2 Oxidized ferredoxin (R08689, EC 1.17.7.1). Catalysed by (E)-4-hydroxy-3-methylbut-2-enyl-diphosphate synthase: ispG (HUG15_09990). Alternatively: 1-Hydroxy-2-methyl-2-butenyl 4-diphosphate + H2O + Oxidized flavodoxin <=> 2-C-Methyl-D-erythritol 2,4-cyclodiphosphate + Reduced flavodoxin (R10859, EC 1.17.7.3). Catalysed by (E)-4-hydroxy-3-methylbut-2-enyl-diphosphate synthase: ispG.
(7) 1-Hydroxy-2-methyl-2-butenyl 4-diphosphate <=> Isopentenyl diphosphate. Reaction R05884. No gene is listed for this step.
(8) Isopentenyl diphosphate <=> Dimethylallyl diphosphate. Reaction R01123. No gene is listed for this step.

Tryptophan biosynthesis, chorismate => tryptophan (module M00023, partly present)
(1) Chorismate <=> Anthranilate. Chorismate + Ammonia <=> Anthranilate + Pyruvate + H2O (R00985, EC 4.1.3.27). Catalysed by anthranilate synthase component I: HUG15_10935. Alternatively: Chorismate + L-Glutamine <=> Anthranilate + Pyruvate + L-Glutamate (R00986, EC 4.1.3.27). Catalysed by anthranilate synthase component I: HUG15_10935.
(2) Anthranilate <=> N-(5-Phospho-D-ribosyl)anthranilate. N-(5-Phospho-D-ribosyl)anthranilate + Diphosphate <=> Anthranilate + 5-Phospho-alpha-D-ribose 1-diphosphate (R01073, EC 2.4.2.18). Catalysed by anthranilate phosphoribosyltransferase: trpD (HUG15_10940).
(3) N-(5-Phospho-D-ribosyl)anthranilate <=> 1-(2-Carboxyphenylamino)-1-deoxy-D-ribulose 5-phosphate (R03509, EC 5.3.1.24). Catalysed by phosphoribosylanthranilate isomerase: HUG15_10950.
(4) 1-(2-Carboxyphenylamino)-1-deoxy-D-ribulose 5-phosphate <=> Indoleglycerol phosphate. 1-(2-Carboxyphenylamino)-1-deoxy-D-ribulose 5-phosphate <=> Indoleglycerol phosphate + CO2 + H2O (R03508, EC 4.1.1.48). Catalysed by indole-3-glycerol phosphate synthase: trpC (HUG15_10945).
(5) Indoleglycerol phosphate <=> L-Tryptophan. L-Serine + Indoleglycerol phosphate <=> L-Tryptophan + D-Glyceraldehyde 3-phosphate + H2O (R02722, EC 4.2.1.20). Catalysed by tryptophan synthase alpha chain: HUG15_10960; tryptophan synthase beta chain: trpB (HUG15_10955), trpB (HUG15_16120).

Ornithine-ammonia cycle (module M00978, partly present)
(1) Ammonia <=> L-Glutamine. ATP + L-Glutamate + Ammonia <=> ADP + Orthophosphate + L-Glutamine (R00253, EC 6.3.1.2). Catalysed by glutamine synthetase: glnA (HUG15_12530).
(2) L-Glutamine <=> Carbamoyl phosphate. 2 ATP + L-Glutamine + HCO3- + H2O <=> 2 ADP + Orthophosphate + L-Glutamate + Carbamoyl phosphate (R00575, EC 6.3.5.5). Catalysed by carbamoyl-phosphate synthase large subunit: carB (HUG15_14825), HUG15_16335; carbamoyl-phosphate synthase small subunit: HUG15_16340.
(3) Carbamoyl phosphate <=> L-Citrulline. Carbamoyl phosphate + L-Ornithine <=> Orthophosphate + L-Citrulline (R01398, EC 2.1.3.3). Catalysed by ornithine carbamoyltransferase: argF (HUG15_16330).
(4) L-Citrulline <=> N-(L-Arginino)succinate. ATP + L-Citrulline + L-Aspartate <=> AMP + Diphosphate + N-(L-Arginino)succinate (R01954, EC 6.3.4.5). Catalysed by argininosuccinate synthase: HUG15_18180.
(5) N-(L-Arginino)succinate <=> L-Arginine. N-(L-Arginino)succinate <=> Fumarate + L-Arginine (R01086, EC 4.3.2.1). Catalysed by argininosuccinate lyase: argH (HUG15_18175).
(6) L-Arginine <=> CO2 + Ammonia. Reaction R13308. No gene is listed for this step.

Phenylalanine biosynthesis, chorismate => phenylpyruvate => phenylalanine (module M00024, partly present)
(1) Chorismate <=> Prephenate (R01715, EC 5.4.99.5). Catalysed by chorismate mutase: aroH (HUG15_10930); chorismate mutase: HUG15_08750; 3-deoxy-7-phosphoheptulonate synthase / chorismate mutase: HUG15_18395.
(2) Prephenate <=> Phenylpyruvate. Prephenate <=> Phenylpyruvate + H2O + CO2 (R01373, EC 4.2.1.51). Catalysed by prephenate dehydratase: pheA (HUG15_08755).
(3) Phenylpyruvate <=> L-Phenylalanine. L-Phenylalanine + 2-Oxoglutarate <=> Phenylpyruvate + L-Glutamate (R00694, EC 2.6.1.1, 2.6.1.9). Catalysed by aspartate aminotransferase: HUG15_11080; histidinol-phosphate aminotransferase: HUG15_10965.

C10-C20 isoprenoid biosynthesis, bacteria (module M00364, partly present)
(1) Dimethylallyl diphosphate + Isopentenyl diphosphate <=> Geranyl diphosphate. Dimethylallyl diphosphate + Isopentenyl diphosphate <=> Diphosphate + Geranyl diphosphate (R01658, EC 2.5.1.1). Catalysed by geranylgeranyl diphosphate synthase, type II: HUG15_10385.
(2) Geranyl diphosphate + Isopentenyl diphosphate <=> trans,trans-Farnesyl diphosphate. Geranyl diphosphate + Isopentenyl diphosphate <=> Diphosphate + trans,trans-Farnesyl diphosphate (R02003, EC 2.5.1.10). Catalysed by geranylgeranyl diphosphate synthase, type II: HUG15_10385.
(3) trans,trans-Farnesyl diphosphate + Isopentenyl diphosphate <=> Geranylgeranyl diphosphate. trans,trans-Farnesyl diphosphate + Isopentenyl diphosphate <=> Diphosphate + Geranylgeranyl diphosphate (R02061, EC 2.5.1.29). Catalysed by geranylgeranyl diphosphate synthase, type II: HUG15_10385.

Further reactions
  3-Oxo-OPC8-CoA <=> OPC6-CoA. OPC6-CoA + Acetyl-CoA <=> CoA + 3-Oxo-OPC8-CoA (R07891, EC 2.3.1.16). Catalysed by acetyl-CoA acyltransferase: HUG15_02555, HUG15_13315, HUG15_19475.
  3-Oxo-OPC6-CoA <=> OPC4-CoA. OPC4-CoA + Acetyl-CoA <=> CoA + 3-Oxo-OPC6-CoA (R07895, EC 2.3.1.16). Catalysed by acetyl-CoA acyltransferase: HUG15_02555, HUG15_13315, HUG15_19475.
  3-Oxo-OPC4-CoA <=> (+)-7-Isojasmonic acid CoA. (+)-7-Isojasmonic acid CoA + Acetyl-CoA <=> CoA + 3-Oxo-OPC4-CoA (R07899, EC 2.3.1.16). Catalysed by acetyl-CoA acyltransferase: HUG15_02555, HUG15_13315, HUG15_19475.
  Acetyl-CoA <=> Acetoacetyl-CoA. 2 Acetyl-CoA <=> CoA + Acetoacetyl-CoA (R00238, EC 2.3.1.16, 2.3.1.9). Catalysed by acetyl-CoA C-acetyltransferase: HUG15_11940, HUG15_13040, HUG15_13150, HUG15_13215, HUG15_14185, HUG15_18815, HUG15_20650, HUG15_22115; acetyl-CoA acyltransferase: HUG15_02555, HUG15_13315, HUG15_19475.
  trans-Anhydromevalonate 5-phosphate <=> Isopentenyl phosphate. trans-Anhydromevalonate 5-phosphate <=> Isopentenyl phosphate + CO2 (R12895, EC 4.1.1.126). Catalysed by flavin prenyltransferase: HUG15_10895, HUG15_17555.
  Chorismate <=> Isochorismate (R01717, EC 5.4.4.2). Catalysed by isochorismate synthase: HUG15_20200.
  1,4-Dihydroxy-2-naphthoyl-CoA <=> 1,4-Dihydroxy-2-naphthoate. 1,4-Dihydroxy-2-naphthoyl-CoA + H2O <=> 1,4-Dihydroxy-2-naphthoate + CoA (R07262, EC 3.1.2.28). Catalysed by 1,4-dihydroxy-2-naphthoyl-CoA hydrolase: HUG15_12150.
  2-Phosphoglycolate <=> Glycolate. 2-Phosphoglycolate + H2O <=> Glycolate + Orthophosphate (R01334, EC 3.1.3.18). Catalysed by phosphoglycolate phosphatase: HUG15_04500.
  Glycolate + Oxygen <=> Glyoxylate + Hydrogen peroxide (R00475, EC 1.1.3.15). Catalysed by glycolate dehydrogenase FAD-linked subunit: HUG15_09530, HUG15_13435; glycolate dehydrogenase FAD-binding subunit: HUG15_13445; glycolate dehydrogenase iron-sulfur subunit: HUG15_13440.
  Hydrogen peroxide <=> Oxygen. 2 Hydrogen peroxide <=> Oxygen + 2 H2O (R00009, EC 1.11.1.6). Catalysed by catalase: HUG15_06630, HUG15_11775, HUG15_11960, HUG15_12415, HUG15_15455, HUG15_15555, HUG15_18985.
  Glyoxylate + L-Glutamate <=> 2-Oxoglutarate + Glycine. Glycine + 2-Oxoglutarate <=> Glyoxylate + L-Glutamate (R00372, EC 2.6.1.-). Catalysed by 2-aminoadipate transaminase: HUG15_16560.
  Glycine <=> L-Serine. 5,10-Methylenetetrahydrofolate + Glycine + H2O <=> Tetrahydrofolate + L-Serine (R00945, EC 2.1.2.1). Catalysed by glycine hydroxymethyltransferase: HUG15_17490, HUG15_22000.
  Hydroxypyruvate <=> D-Glycerate. D-Glycerate + NAD+ <=> Hydroxypyruvate + NADH + H+ (R01388, EC 1.1.1.26, 1.1.1.81). Catalysed by glyoxylate reductase: HUG15_03815; glyoxylate/hydroxypyruvate/2-ketogluconate reductase: HUG15_16650.
  Hydroxypyruvate <=> D-Glycerate. D-Glycerate + NADP+ <=> Hydroxypyruvate + NADPH + H+ (R01392, EC 1.1.1.79, 1.1.1.81). Catalysed by glyoxylate/hydroxypyruvate/2-ketogluconate reductase: HUG15_16650.
  Glycine <=> Ammonia. Glycine + Tetrahydrofolate + NAD+ <=> 5,10-Methylenetetrahydrofolate + Ammonia + CO2 + NADH + H+ (R01221, EC 1.4.1.27). Catalysed by glycine cleavage system P protein (glycine dehydrogenase) subunit 1: gcvPA (HUG15_10220); glycine cleavage system P protein (glycine dehydrogenase) subunit 2: gcvPB (HUG15_10225); dihydrolipoyl dehydrogenase: lpdA (HUG15_10455), lpdA (HUG15_15255), lpdA (HUG15_20750); glycine cleavage system T protein (aminomethyltransferase): gcvT (HUG15_10215); glycine cleavage system H protein: gcvH (HUG15_17475), gcvH (HUG15_19455).
  1,4-Dihydroxy-2-naphthoate + all-trans-Polyprenyl diphosphate <=> Demethylmenaquinol. all-trans-Polyprenyl diphosphate + 1,4-Dihydroxy-2-naphthoate <=> Demethylmenaquinol + Diphosphate + CO2 (R10757, EC 2.5.1.74). Catalysed by 1,4-dihydroxy-2-naphthoate polyprenyltransferase: HUG15_14775.
  Demethylmenaquinol <=> Menaquinol. Demethylmenaquinol + S-Adenosyl-L-methionine <=> Menaquinol + S-Adenosyl-L-homocysteine (R09736, EC 2.1.1.163). Catalysed by demethylmenaquinone methyltransferase / 2-methoxy-6-polyprenyl-1,4-benzoquinol methylase: HUG15_10885.
  4-Hydroxybenzoate + all-trans-Polyprenyl diphosphate <=> 4-Hydroxy-3-polyprenylbenzoate. all-trans-Polyprenyl diphosphate + 4-Hydroxybenzoate <=> 4-Hydroxy-3-polyprenylbenzoate + Diphosphate (R05000, EC 2.5.1.39). Catalysed by 4-hydroxybenzoate polyprenyltransferase: HUG15_10890.
  4-Hydroxy-3-polyprenylbenzoate <=> 2-Polyprenylphenol. 2-Polyprenylphenol + CO2 <=> 4-Hydroxy-3-polyprenylbenzoate (R04985, EC 4.1.1.98). Catalysed by 4-hydroxy-3-polyprenylbenzoate decarboxylase: HUG15_06810; flavin prenyltransferase: HUG15_10895, HUG15_17555.
  2-Methoxy-6-all-trans-polyprenyl-1,4-benzoquinol <=> 5-Methoxy-2-methyl-3-(all-trans-polyprenyl)benzene-1,4-diol. S-Adenosyl-L-methionine + 2-Methoxy-6-all-trans-polyprenyl-1,4-benzoquinol <=> S-Adenosyl-L-homocysteine + 5-Methoxy-2-methyl-3-(all-trans-polyprenyl)benzene-1,4-diol (R09737, EC 2.1.1.201). Catalysed by demethylmenaquinone methyltransferase / 2-methoxy-6-polyprenyl-1,4-benzoquinol methylase: HUG15_10885.
  L-Galactose <=> L-Galactono-1,4-lactone. L-Galactose + NAD+ <=> L-Galactono-1,4-lactone + NADH + H+ (R07675, EC 1.1.1.122). Catalysed by D-threo-aldose 1-dehydrogenase: HUG15_07865.
  Anthraniloyl-CoA <=> 2-Methylquinolin-4-ol. Anthraniloyl-CoA + 2 Malonyl-CoA <=> 2-Methylquinolin-4-ol + 3 CO2 + 3 CoA (R12049, EC 2.3.1.-). Catalysed by acyl carrier protein: acpP (HUG15_14345).
  Indoleglycerol phosphate <=> Indole. Indoleglycerol phosphate <=> Indole + D-Glyceraldehyde 3-phosphate (R02340, EC 4.2.1.20). Catalysed by tryptophan synthase alpha chain: HUG15_10960; tryptophan synthase beta chain: trpB.
  L-Methionine <=> S-Adenosyl-L-methionine. Orthophosphate + Diphosphate + S-Adenosyl-L-methionine <=> ATP + L-Methionine + H2O (R00177, EC 2.5.1.6). Catalysed by S-adenosylmethionine synthetase: HUG15_18800.
  N-[(2S)-2-Amino-2-carboxyethyl]-L-glutamate <=> L-2,3-Diaminopropanoate. N-[(2S)-2-Amino-2-carboxyethyl]-L-glutamate + NAD+ + H2O <=> 2-Oxoglutarate + L-2,3-Diaminopropanoate + NADH + H+ (R11655, EC 1.5.1.51). Catalysed by N-[(2S)-2-amino-2-carboxyethyl]-L-glutamate dehydrogenase: HUG15_04755.
  Fe-coproporphyrin III <=> Heme. Fe-coproporphyrin III + 2 Hydrogen peroxide <=> Heme + 2 CO2 + 4 H2O (R11522, EC 1.3.98.5). Catalysed by hydrogen peroxide-dependent heme synthase: HUG15_22380.
  L-Arogenate <=> L-Phenylalanine. L-Arogenate <=> L-Phenylalanine + H2O + CO2 (R00691, EC 4.2.1.51). Catalysed by prephenate dehydratase: pheA.
  Cadaverine => N-Hydroxycadaverine. Cadaverine + FADH2 + Oxygen <=> N-Hydroxycadaverine + FAD + H2O (R13598, EC 1.14.13.-). Catalysed by putrescine/cadaverine/1,3-diaminopropane N-hydroxylase: HUG15_01275.
  L-Glutamate + L-Cysteine => gamma-L-Glutamyl-L-cysteine. ATP + L-Glutamate + L-Cysteine <=> ADP + Orthophosphate + gamma-L-Glutamyl-L-cysteine (R00894, EC 6.3.2.2). Catalysed by glutamate---cysteine ligase: HUG15_00235.
  trans,trans-Farnesyl diphosphate <=> di-trans,poly-cis-Undecaprenyl diphosphate. trans,trans-Farnesyl diphosphate + 8 Isopentenyl diphosphate <=> di-trans,poly-cis-Undecaprenyl diphosphate + 8 Diphosphate (R06447, EC 2.5.1.31). Catalysed by undecaprenyl diphosphate synthase: HUG15_12825.
  trans,trans-Farnesyl diphosphate <=> all-trans-Heptaprenyl diphosphate. trans,trans-Farnesyl diphosphate + 4 Isopentenyl diphosphate <=> all-trans-Heptaprenyl diphosphate + 4 Diphosphate (R09247, EC 2.5.1.30). Catalysed by heptaprenyl diphosphate synthase component 1: HUG15_10880; heptaprenyl diphosphate synthase component 2: HUG15_10905.
  Acyl-carrier protein + Malonyl-CoA <=> Malonyl-[acyl-carrier protein]. Malonyl-CoA + Acyl-carrier protein <=> CoA + Malonyl-[acyl-carrier protein] (R01626, EC 2.3.1.39). Catalysed by [acyl-carrier-protein] S-malonyltransferase: fabD (HUG15_14355).
  Acetyl-CoA <=> Malonyl-CoA. ATP + Acetyl-CoA + HCO3- <=> ADP + Orthophosphate + Malonyl-CoA (R00742, EC 6.4.1.2). Catalysed by acetyl-CoA carboxylase, biotin carboxylase subunit: HUG15_02455, HUG15_13970, accC (HUG15_16500), HUG15_20950; acetyl-CoA carboxylase carboxyl transferase subunit alpha: accA (HUG15_18060); acetyl-CoA carboxylase carboxyl transferase subunit beta: HUG15_18065; acetyl-CoA carboxylase biotin carboxyl carrier protein: HUG15_13980, accB (HUG15_16495), HUG15_20945.
  Acetaldehyde <=> Acetate. Acetaldehyde + NAD+ + H2O <=> Acetate + NADH + H+ (R00710, EC 1.2.1.3). Catalysed by aldehyde dehydrogenase (NAD+): HUG15_09470, HUG15_15835, HUG15_20530.
  Acetate <=> Acetyl-CoA. ATP + Acetate + CoA <=> AMP + Diphosphate + Acetyl-CoA (R00235, EC 6.2.1.1). Catalysed by acetyl-CoA synthetase: HUG15_04835, HUG15_13115, HUG15_14130, acsA (HUG15_18350), acsA (HUG15_19600).
